bin_41 (msysbio/microbetag): Purine and Pyrimidine Biosynthesis
Organism: an organism or community that the file does not name
24 reactions and 25 genes.
The model file names no subsystems; reactions are grouped by the subsystem or pathway that their identifiers have in BiGG, VMH, KEGG or MetaCyc, so a group may be only a fragment of its pathway.

1. Adenylosuccinate synthase (ADSS), EC 6.3.4.4
   L-Aspartate + GTP + IMP => N6-(1,2-Dicarboxyethyl)-AMP + GDP + 2 H+ + Phosphate  (cytosol)
   Genes: SCN18_26_2_15_R1_F_scaffold_10_560781_562148__ or SCN18_26_2_15_R1_F_scaffold_65_241875_243146__

2. Adenylsuccinate lyase (ADSL1r), EC 4.3.2.2
   N6-(1,2-Dicarboxyethyl)-AMP <=> AMP + Fumarate  (cytosol)
   Genes: SCN18_26_2_15_R1_F_scaffold_85_94489_95799__

3. Adenylosuccinate lyase (ADSL2r), EC 4.3.2.2
   (S)-2-[5-Amino-1-(5-phospho-D-ribosyl)imidazole-4-carboxamido]succinate <=> 5-Amino-1-(5-Phospho-D-ribosyl)imidazole-4-carboxamide + Fumarate  (cytosol)
   Genes: SCN18_26_2_15_R1_F_scaffold_85_94489_95799__

4. Phosphoribosylaminoimidazolecarboxamide formyltransferase (AICART), EC 2.1.2.3
   10-Formyltetrahydrofolate + 5-Amino-1-(5-Phospho-D-ribosyl)imidazole-4-carboxamide <=> 5-Formamido-1-(5-phospho-D-ribosyl)imidazole-4-carboxamide + 5,6,7,8-Tetrahydrofolate  (cytosol)
   Genes: SCN18_26_2_15_R1_F_scaffold_230_16464_18035__

5. IMP cyclohydrolase (IMPC), EC 2.1.2.3, 3.5.4.10
   H2O + IMP <=> 5-Formamido-1-(5-phospho-D-ribosyl)imidazole-4-carboxamide  (cytosol)
   Genes: SCN18_26_2_15_R1_F_scaffold_230_16464_18035__

6. Phosphoribosylglycinamide formyltransferase (GARFT), EC 2.1.2.2
   10-Formyltetrahydrofolate + N1-(5-Phospho-D-ribosyl)glycinamide <=> N2-Formyl-N1-(5-phospho-D-ribosyl)glycinamide + H+ + 5,6,7,8-Tetrahydrofolate  (cytosol)
   Genes: SCN18_26_2_15_R1_F_scaffold_374_32877_33536__

7. Phosphoribosylformylglycinamidine synthase (PRFGS), EC 6.3.5.3
   ATP + N2-Formyl-N1-(5-phospho-D-ribosyl)glycinamide + L-Glutamine + H2O => ADP + 2-(Formamido)-N1-(5-phospho-D-ribosyl)acetamidine + L-Glutamate + 2 H+ + Phosphate  (cytosol)
   Genes: SCN18_26_2_15_R1_F_scaffold_166_112213_112968__ and SCN18_26_2_15_R1_F_scaffold_166_112978_115992__

8. Phosphoribosylaminoimidazole synthase (PRAIS), EC 6.3.3.1
   ATP + 2-(Formamido)-N1-(5-phospho-D-ribosyl)acetamidine => ADP + 5-amino-1-(5-phospho-D-ribosyl)imidazole + H+ + Phosphate  (cytosol)
   Genes: SCN18_26_2_15_R1_F_scaffold_374_29111_30121__ or SCN18_26_2_15_R1_F_scaffold_374_32877_33536__

9. Phosphoribosylaminoimidazole carboxylase (AIRC2), EC 6.3.4.18
   5-amino-1-(5-phospho-D-ribosyl)imidazole + ATP + Bicarbonate => 5-phosphoribosyl-5-carboxyaminoimidazole + ADP + H+ + Phosphate  (cytosol)
   Genes: SCN18_26_2_15_R1_F_scaffold_109_135335_136126__

10. Phosphoribosylaminoimidazole carboxylase (mutase rxn) (AIRC3), EC 5.4.99.18
   5-amino-1-(5-phospho-D-ribosyl)imidazole-4-carboxylate <=> 5-phosphoribosyl-5-carboxyaminoimidazole  (cytosol)
   Genes: SCN18_26_2_15_R1_F_scaffold_109_135335_136126__

11. Fumarate dependent DHORD (DHORDfum), EC 1.3.98.1
   (S)-Dihydroorotate + Fumarate => Orotate + Succinate  (cytosol)
   Genes: SCN18_26_2_15_R1_F_scaffold_2122_7269_8273__

12. Orotate phosphoribosyltransferase (ORPT), EC 2.4.2.10
   Orotidine 5'-phosphate + Diphosphate <=> Orotate + 5-Phospho-alpha-D-ribose 1-diphosphate  (cytosol)
   Genes: SCN18_26_2_15_R1_F_scaffold_49_121001_121648__

13. Glutamine phosphoribosyldiphosphate amidotransferase (GLUPRT), EC 2.4.2.14
   L-Glutamine + H2O + 5-Phospho-alpha-D-ribose 1-diphosphate => L-Glutamate + Diphosphate + 5-Phospho-beta-D-ribosylamine  (cytosol)
   Genes: SCN18_26_2_15_R1_F_scaffold_374_30128_31579__

14. Phosphoribosylglycinamide synthase (PRAGSr), EC 6.3.4.13
   ATP + Glycine + 5-Phospho-beta-D-ribosylamine <=> ADP + N1-(5-Phospho-D-ribosyl)glycinamide + H+ + Phosphate  (cytosol)
   Genes: SCN18_26_2_15_R1_F_scaffold_374_31576_32880__ or SCN18_26_2_15_R1_F_scaffold_374_32877_33536__

15. Aspartate carbamoyltransferase (ASPCT), EC 2.1.3.2
   L-Aspartate + Carbamoyl phosphate => N-Carbamoyl-L-aspartate + H+ + Phosphate  (cytosol)
   Genes: SCN18_26_2_15_R1_F_scaffold_124_88959_92279__ or SCN18_26_2_15_R1_F_scaffold_49_121645_122709__

16. Dihydroorotase (DHORTS), EC 3.5.2.3
   (S)-Dihydroorotate + H2O <=> N-Carbamoyl-L-aspartate + H+  (cytosol)
   Genes: SCN18_26_2_15_R1_F_scaffold_49_121645_122709__

17. CTP synthase (glutamine) (CTPS2), EC 6.3.4.2
   ATP + L-Glutamine + H2O + UTP => ADP + CTP + L-Glutamate + 2 H+ + Phosphate  (cytosol)
   Genes: SCN18_26_2_15_R1_F_scaffold_63_172809_174512__

18. IMP dehydrogenase (IMPD), EC 1.1.1.205
   H2O + IMP + NAD+ => H+ + NADH + Xanthosine 5'-phosphate  (cytosol)
   Genes: SCN18_26_2_15_R1_F_scaffold_79_1554_3047__

19. GMP synthase (GMPS), EC 6.3.5.2
   ATP + Ammonium + Xanthosine 5'-phosphate => AMP + GMP + 2 H+ + Diphosphate  (cytosol)
   Genes: SCN18_26_2_15_R1_F_scaffold_273_71836_73413__

20. Guanylate kinase  GMPdATP (GK2), EC 2.7.4.8
   DATP + GMP <=> DADP + GDP  (cytosol)
   Genes: SCN18_26_2_15_R1_F_scaffold_289_21668_22279__

21. GMP synthase (GMPS2), EC 6.3.5.2
   ATP + L-Glutamine + H2O + Xanthosine 5'-phosphate => AMP + L-Glutamate + GMP + 2 H+ + Diphosphate  (cytosol)
   Genes: SCN18_26_2_15_R1_F_scaffold_273_71836_73413__

22. Orotidine-5'-phosphate decarboxylase (OMPDC), EC 4.1.1.23
   H+ + Orotidine 5'-phosphate => CO2 + UMP  (cytosol)
   Genes: SCN18_26_2_15_R1_F_scaffold_49_120051_120980__ or SCN18_26_2_15_R1_F_scaffold_49_121001_121648__

23. Phosphoribosylaminoimidazolesuccinocarboxamide synthase (PRASCSi), EC 6.3.2.6
   5-amino-1-(5-phospho-D-ribosyl)imidazole-4-carboxylate + L-Aspartate + ATP => (S)-2-[5-Amino-1-(5-phospho-D-ribosyl)imidazole-4-carboxamido]succinate + ADP + H+ + Phosphate  (cytosol)
   Genes: SCN18_26_2_15_R1_F_scaffold_10_262999_263970__

24. YUMP synthetase (YUMPS)
   Alpha-D-Ribose 5-phosphate + Uracil <=> H2O + Pseudouridine 5 phosphate  (cytosol)
   Genes: SCN18_26_2_15_R1_F_scaffold_115_74121_75038__ or SCN18_26_2_15_R1_F_scaffold_49_164565_165503__ or (SCN18_26_2_15_R1_F_scaffold_109_111484_112551__ and SCN18_26_2_15_R1_F_scaffold_142_61102_62874__)